One subsystem of Path2Models BMID000000141229, a genome-scale metabolic model of Xylella fastidiosa (strain M12): 15 reactions and 27 genes.
The model assigns no subsystems; reactions are grouped by the KEGG pathway of their KEGG reaction, so a group may be only a fragment of its pathway. Arrows are two-way because the pipeline did not curate directions.

- H2O + cis-aconitate(3-) <-> isocitrate(3-) in the intracellular. isocitrate hydro-lyase (cis-aconitate-forming) (EC 4.2.1.3), encoded by Xfasm12_0254 or Xfasm12_0257 or Xfasm12_0580.
- H2O + cis-aconitate(3-) <-> citrate in the intracellular. citrate hydro-lyase (cis-aconitate-forming) (EC 4.2.1.3, 4.2.1.4), encoded by Xfasm12_0254 or Xfasm12_0257 or Xfasm12_0580 or MetaCyc_GH0D_269_MONOMER or MetaCyc_GH0D_608_MONOMER or MetaCyc_GH0D_272_MONOMER.
- H2O + acetyl-CoA(4-) + oxaloacetate <-> H(+) + CoA + citrate in the intracellular. acetyl-CoA:oxaloacetate C-acetyltransferase (thioester-hydrolysing) (EC 2.3.3.1, 2.3.3.3, 4.1.3.7), encoded by Xfasm12_0874 or MetaCyc_GH0D_902_MONOMER.
- H(+) + L-glutamine zwitterion + ADP + phosphate <-> NH4(+) + ATP + L-glutamate in the intracellular. L-Glutamate:ammonia ligase (ADP-forming) (EC 6.3.1.2), encoded by Xfasm12_1124 or MetaCyc_GH0D_1154_MONOMER.
- 2 H(+) + 2 reduced ferredoxin + 2-oxoglutarate + L-glutamine zwitterion <-> 2 oxidized ferredoxin + 2 L-glutamate in the intracellular. L-glutamate:ferredoxin oxidoreductase (transaminating) (EC 1.4.7.1), encoded by MetaCyc_GH0D_2304_MONOMER or MetaCyc_GH0D_2305_MONOMER.
- glycine + (6S)-5,6,7,8-tetrahydrofolate + NAD(+) <-> NADH(2-) + CO(2) + NH4(+) + (6R)-5,10-methylenetetrahydrofolate in the intracellular. glycine synthase (EC 1.4.4.2, 1.8.1.4, 2.1.2.10), encoded by Xfasm12_0154 or Xfasm12_0155 or MetaCyc_GH0D_168_MONOMER.
- (6R)-5,10-methylenetetrahydrofolate + H2O + glycine <-> L-serine + (6S)-5,6,7,8-tetrahydrofolate in the intracellular. 5,10-Methylenetetrahydrofolate:glycine hydroxymethyltransferase (EC 2.1.2.1), encoded by Xfasm12_1912 or Xfasm12_0155 or MetaCyc_GH0D_1952_MONOMER.
- L-serine + glyoxylate <-> glycine + 3-hydroxypyruvate in the intracellular. L-Serine:glyoxylate aminotransferase (EC 2.6.1.45), encoded by Xfasm12_1912.
- H2O + 10-formyltetrahydrofolate(2-) <-> H(+) + formate + (6S)-5,6,7,8-tetrahydrofolate in the intracellular. 10-Formyltetrahydrofolate amidohydrolase (EC 3.5.1.10), encoded by Xfasm12_1192 or MetaCyc_GH0D_1222_MONOMER.
- H(+) + NADH(2-) + oxaloacetate <-> NAD(+) + (S)-malate in the intracellular. (S)-malate:NAD+ oxidoreductase (EC 1.1.1.299, 1.1.1.37, 1.1.1.38), encoded by Xfasm12_0550 or MetaCyc_GH0D_577_MONOMER.
- H2O + acetyl-CoA(4-) + glyoxylate <-> H(+) + CoA + (S)-malate in the intracellular. acetyl-CoA:glyoxylate C-acetyltransferase (thioester-hydrolysing, carboxymethyl-forming) (EC 2.3.3.9, 4.1.3.2), no gene assigned.
- pyruvate + glyoxylate <-> 4-hydroxy-2-oxoglutarate(2-) in the intracellular. 4-hydroxy-2-oxoglutarate glyoxylate-lyase (pyruvate-forming) (EC 4.1.1.3, 4.1.2.14, 4.1.3.16), encoded by Xfasm12_0370 or MetaCyc_GH0D_392_MONOMER.
- H2O + 2-phosphonatoglycolate(3-) <-> glycolate + phosphate in the intracellular. 2-Phosphoglycolate phosphohydrolase (EC 3.1.3.18), encoded by Xfasm12_1630 or MetaCyc_GH0D_1665_MONOMER.
- H(+) + acetoacetyl-CoA(4-) + NADPH <-> (R)-3-hydroxybutanoyl-CoA(4-) + NADP(+) in the intracellular. (R)-3-Hydroxybutanoyl-CoA:NADP+ oxidoreductase (EC 1.1.1.36), encoded by Xfasm12_0283.
- 2 H2O + dioxygen <-> 2 hydrogen peroxide in the intracellular. hydrogen-peroxide:hydrogen-peroxide oxidoreductase (EC 1.11.1.21, 1.11.1.6), encoded by MetaCyc_GH0D_1466_MONOMER.

Subsystem: Glyoxylate and dicarboxylate metabolism